One subsystem of Path2Models BMID000000140631, a genome-scale metabolic model of Blattabacterium sp. subsp. Periplaneta americana (strain BPLAN): 1 reaction and 1 gene.
The model assigns no subsystems; reactions are grouped by the KEGG pathway of their KEGG reaction, so a group may be only a fragment of its pathway. Arrows are two-way because the pipeline did not curate directions.

reaction | equation | compartment | EC | gene rule | PMID
delta2-isopentenyl-diphosphate:tRNA isopentenyltransferase | Dimethylallyl diphosphate + polynucleotide ⇌ diphosphate(3-) + tRNA containing 6-isopentenyladenosine | intracellular | 2.5.1.75, 2.5.1.8 | BPLAN_451 | -

Subsystem: Zeatin biosynthesis